Amino acid metabolism: Valine, Leucine and Isoleucine biosynthesis in an organism or community that the file does not name
Subsystem of SRR9219915.asm1 (Gibbons-Lab/2021_microbiome_course_data), a genome-scale metabolic model of an organism or community that the file does not name. It holds 3 reactions and 3 genes.
The model file names no subsystems; reactions are grouped by the subsystem or pathway that their identifiers have in BiGG, VMH, KEGG or MetaCyc, so a group may be only a fragment of its pathway.

reaction | equation | compartment | EC | gene rule | PMID
ACLSb: Acetolactate synthase (step 2) | 2-(alpha-Hydroxyethyl)thiamine diphosphate + Pyruvate -> (S)-2-Acetolactate + Thiamine diphosphate | cytosol | - | k141_17_235 or k141_17_236 | -
KARI_1: Ketol-acid reductoisomerase | (S)-2-Aceto-2-hydroxybutanoate -> (R)-3-Hydroxy-3-methyl-2-oxopentanoate | cytosol | - | k141_17_75 | -
KARI_23dhmp_1: Ketol-acid reductoisomerase, (R)-2,3-Dihydroxy-3-methylpentanoate forming | (R)-3-Hydroxy-3-methyl-2-oxopentanoate + H+ + NADPH -> (R)-2,3-Dihydroxy-3-methylpentanoate + NADP+ | cytosol | - | k141_17_75 | -

Genes: k141_17_235, k141_17_236, k141_17_75